One subsystem of Lactobacillus plantarum strain FlyG9.1.4 (Tjmoutinho/Lactobacillus), a genome-scale metabolic model of Lactiplantibacillus plantarum: 3 reactions and 4 genes.
The model file names no subsystems; reactions are grouped by the subsystem or pathway that their identifiers have in BiGG, VMH, KEGG or MetaCyc, so a group may be only a fragment of its pathway.

1. 2-phenylacetamide amidohydrolase, EC 3.5.1.4
   H2O + H+ + 2-Phenylacetamide <-> NH3 + PACT  (cytosol)
   Genes: 1590_._606_._peg_._1748

2. acetaldehyde:NAD+ oxidoreductase (CoA-acetylating), EC 1.2.1.10
   NAD + CoA + Acetaldehyde <-> NADH + Acetyl-CoA + H+  (cytosol)
   Genes: 1590_._606_._peg_._2202 or 1590_._606_._peg_._2582

3. L-Phenylalanine:2-oxoglutarate aminotransferase, EC 2.6.1.1, 2.6.1.5, 2.6.1.57
   2-Oxoglutarate + L-Phenylalanine <-> L-Glutamate + Phenylpyruvate  (cytosol)
   Genes: 1590_._606_._peg_._1955

Subsystem: Phenylalanine metabolism